AGORA2 Campylobacter coli 37 05: Exchange/demand reaction
Organism: Campylobacter coli 37 05
131 reactions and 106 genes.

1. Demand for ATP, Cytosolic
   ATP + H2O -> ADP + H+ + phosphate  (cytosol)

2. DNA replication
   -> DNA replication  (cytosol)
   Genes: unknown genes and WP_002822902.1 and CCO74_RS03585 and (WP_002779380.1 or CCO74_RS03595) and CCO74_RS02850 and CCO74_RS05050 and unknown genes and CCO74_RS03590 and unknown gene and (WP_002826940.1 or CCO74_RS03345) and (dnaG or CCO74_RS05755) and unknown genes and CCO74_RS08005 and (WP_002788054.1 or CCO74_RS00450) and CCO74_RS04890 and unknown genes and (FOC43_RS02270 or CCO74_RS04295)

3. Protein biosynthesis
   -> Protein biosynthesis  (cytosol)
   Genes: CCO74_RS07310 and CCO74_RS00315 and CCO74_RS05105 and CCO74_RS02235 and CCO74_RS07465 and CCO74_RS03080 and CCO74_RS03760 and CCO74_RS01375 and unknown gene and CCO74_RS02485 and CCO74_RS04910 and unknown gene and CCO74_RS03420 and CCO74_RS03385 and CCO74_RS06285 and CCO74_RS07060 and CCO74_RS03380 and CCO74_RS07055 and CCO74_RS06300 and CCO74_RS01915 and CCO74_RS04395 and CCO74_RS03450 and CCO74_RS03375 and CCO74_RS03445 and CCO74_RS02050 and CCO74_RS03455 and CCO74_RS06015 and CCO74_RS04195 and CCO74_RS06010 and CCO74_RS06910 and CCO74_RS06980 and unknown gene and CCO74_RS02605 and CCO74_RS03425 and CCO74_RS03410 and (WP_002827153.1 or CCO74_RS01635) and CCO74_RS06275 and CCO74_RS03360 and CCO74_RS03430 and CCO74_RS02055 and CCO74_RS05610 and CCO74_RS03190 and CCO74_RS05615 and CCO74_RS03370 and CCO74_RS07115 and CCO74_RS03415 and CCO74_RS03435 and CCO74_RS02240 and CCO74_RS03390 and (fmt or CCO74_RS03865) and CCO74_RS04960 and CCO74_RS07050 and CCO74_RS07930 and CCO74_RS02135 and CCO74_RS06200 and CCO74_RS03400 and CCO74_RS02735 and CCO74_RS05200 and CCO74_RS07405 and CCO74_RS03365 and CCO74_RS03395 and CCO74_RS00835 and CCO74_RS07400 and CCO74_RS03440 and CCO74_RS06985 and CCO74_RS04255 and CCO74_RS03405 and CCO74_RS05485 and CCO74_RS06605 and CCO74_RS07705 and CCO74_RS04930 and CCO74_RS07450 and CCO74_RS06295 and CCO74_RS06290 and CCO74_RS04290 and CCO74_RS04300 and CCO74_RS05905

4. RNA transcription
   -> RNA transcription  (cytosol)
   Genes: CCO74_RS01995 and (CCO74_RS05770 or rnc) and CCO74_RS06590 and CCO74_RS06280 and unknown gene and CCO74_RS07655 and (CCO74_RS03075 or rnpA) and unknown gene and (rpoD or CCO74_RS08335) and CCO74_RS04915 and unknown gene and CCO74_RS07040 and CCO74_RS07045

Boundary reactions, cytosol, leaves the system: 4-Hydroxy-benzyl alcohol; 5-deoxyribose; 5-Methylthio-D-ribose; S-Adenosyl-4-methylthio-2-oxobutanoate; Sodium; Biotin; 5-Deoxyadenosine; [ThiS protein].

Boundary reactions, cytosol, both ways: 4,5-dihydroxy-2,3-pentanedione; Produced biomass; Sulfur; Thiocarboxy-[ThiS protein].

Boundary reactions, extracellular space, both ways: (S)-propane-1,2-diol; 2-Demethylmenaquinone 8; 7-Aminoclonazepam; chenodeoxycholate; Acetate; Adenine; 2-Oxoglutarate; L-alanyl-L-aspartate; L-alanyl-L-glutamine; L-alanyl-L-glutamate; L-alanylglycine; L-alanyl-L-histidine; L-alanyl-L-leucine; L-alanyl-L-threonine; 7-Amino Nitrozepam; L-asparagine; arsenite; arsenate; L-aspartate; Biotin; benzoate; Benzamide; calcium(2+); Cadmium; L-cysteinylglycine; Chloramphenicol; Cholate; Chloride; Carbon dioxide; Co2+; Cu2+; L-cysteine; Clonazepam; deoxycholic acid; laurate; glycochenodeoxycholate; Dimethyl sulfide; Dimethyl sulfoxide; Fe2+; Fe3+; Ferrichrome; L-fucose; Fumarate; D-Galactose; glycolaldehyde; glycocholate; D-glucose; L-glutamine; L-glutamate; Glycine; Glycyl-L-asparagine; Glycyl-L-aspartate; Gly-Cys; Glycyl-L-glutamine; Glycyl-L-glutamate; Glycylleucine; Glycyl-L-methionine; Glycylphenylalanine; Glycylproline; Glycyl-L-tyrosine; proton; Water; Hydrogen sulfide; Hg2+; L-isoleucine; potassium; D-lactate; L-lactate; L-leucine; L-malate; methanol; D-Methionine; L-methionine; L-methionyl-L-alanine; L-methionine-R-sulfoxide; L-Methionine Sulfoxide; magnesium; Mn2+; Menaquinone 8; Sodium; Nicotinate; Nicotinamide; Nitrosochloramphenicol; Ammonium; NMN; Nitrite; Nitrate; Nitrazepam, Benzalin, Neozepam; O2; oxalate(2-); Lead; p-Cresol; Protoheme; hydrogenphosphate; Pimelate; (R)-Pantothenate; Propionate; Diphosphate; L-proline; Pyruvate; Riboflavin; L-serine; sulfate; Spermidine; Succinate; Taurine; taurocholate; taurochenodeoxycholate; Taurodeoxycholic acid; Thiamin; trimethylamine; Trimethylamine N-oxide; tetradecanoate (n-C14:0); L-valine; Zinc.